One subsystem of KBase model GCF_000012825.1, a genome-scale metabolic model of Phocaeicola vulgatus ATCC 8482: 12 reactions and 13 genes.
The model file names no subsystems; reactions are grouped by the subsystem or pathway that their identifiers have in BiGG, VMH, KEGG or MetaCyc, so a group may be only a fragment of its pathway.

- Acetyl-CoA + L-Serine -> CoA + O-Acetyl-L-serine in the cytosol. acetyl-CoA:L-serine O-acetyltransferase (EC 2.3.1.30), encoded by BVU_RS05520.
- H2S + O-Acetyl-L-serine -> Acetate + L-Cysteine in the cytosol. O3-acetyl-L-serine:hydrogen-sulfide 2-amino-2-carboxyethyltransferase (EC 2.5.1.47, 2.5.1.65), encoded by cysK [BVU_RS02055].
- H2O + L-Cysteine -> NH3 + Pyruvate + H+ + H2S in the cytosol. L-Cysteine hydrogen-sulfide-lyase (deaminating; pyruvate-forming) (EC 4.1.99.1, 4.4.1.1, 4.4.1.28), encoded by BVU_RS20945 and BVU_RS10460.
- H2S + O-Succinyl-L-homoserine -> Succinate + Homocysteine in the cytosol. O4-succinyl-L-homoserine:hydrogen sulfide S-(3-amino-3-carboxypropyl)transferase (EC 2.5.1.-, 2.5.1.48), encoded by BVU_RS13630 and BVU_RS03900.
- Homocysteine + 5-Methyltetrahydrofolate <-> L-Methionine + Tetrahydrofolate in the cytosol. 5-Methyltetrahydrofolate:L-homocysteine S-methyltransferase (EC 2.1.1.13), encoded by (BVU_RS11360 and metH [BVU_RS12730]) or BVU_RS14765.
- H2O + ATP + L-Methionine -> Phosphate + PPi + S-Adenosyl-L-methionine + H+ in the cytosol. ATP:L-methionine S-adenosyltransferase (EC 2.5.1.6), encoded by metK [BVU_RS05985].
- H2O + L-Methionine + trdox <-> L-Methionine S-oxide + trdrd in the cytosol. L-methionine:oxidized-thioredoxin S-oxidoreductase (EC 1.8.4.13, 1.8.4.14), encoded by msrA [BVU_RS10190].
- H2S2O3 + O-Acetyl-L-homoserine + trdrd -> Acetate + H+ + Sulfite + Homocysteine + trdox in the cytosol. O-acetyl-L-homoserine acetate-lyase (L-homocysteine forming), encoded by BVU_RS13630 and BVU_RS03900.
- H2S + O-Acetyl-L-homoserine -> Acetate + Homocysteine in the cytosol. O-acetyl-L-homoserine:hydrogen sulfide S-(3-amino-3-carboxypropyl)transferase (EC 2.5.1.49, 4.2.99.10), encoded by BVU_RS13630 and BVU_RS03900.
- H2O + 5-Methylthioadenosine <-> Adenine + 5-Methylthio-D-ribose in the cytosol. Methylthioadenosine methylthioribohydrolase (EC 3.2.2.16, 3.2.2.9), encoded by BVU_RS04530.
- H2O + S-Adenosyl-homocysteine <-> Adenine + S-Ribosylhomocysteine in the cytosol. S-Adenosyl-L-homocysteine homocysteinylribohydrolase (EC 3.2.2.9), encoded by BVU_RS04530.
- Succinyl-CoA + L-Homoserine -> CoA + O-Succinyl-L-homoserine in the cytosol. Succinyl-CoA:L-homoserine O-succinyltransferase (EC 2.3.1.46), encoded by metA [BVU_RS10335].

Genes: BVU_RS05520, BVU_RS04530, cysK, BVU_RS13630, BVU_RS03900, BVU_RS20945, BVU_RS10460, metK, msrA, BVU_RS11360, metH, BVU_RS14765, metA

Subsystem: Cysteine and methionine metabolism